Path2Models BMID000000141953: Glycolysis / Gluconeogenesis
Organism: Campylobacter jejuni subsp. jejuni serotype O:6 (strain 81116 / NCTC 11828)
24 reactions and 21 genes.
The model assigns no subsystems; reactions are grouped by the KEGG pathway of their KEGG reaction, so a group may be only a fragment of its pathway. Arrows are two-way because the pipeline did not curate directions.

1. D-fructose-1,6-bisphosphate D-glyceraldehyde-3-phosphate-lyase (glycerone-phosphate-forming), EC 4.1.2.13
   D-fructofuranose 1,6-bisphosphate(4-) ⇌ D-glyceraldehyde 3-phosphate + glycerone phosphate  (intracellular)
   Genes: C8J_0559

2. D-glyceraldehyde-3-phosphate:NAD+ oxidoreductase (phosphorylating), EC 1.2.1.12, 1.2.1.13, 1.2.1.59
   H(+) + NADH(2-) + 3-phosphonato-D-glyceroyl phosphate(4-) ⇌ D-glyceraldehyde 3-phosphate + NAD(+) + phosphate  (intracellular)
   Genes: C8J_1317

3. D-glyceraldehyde-3-phosphate aldose-ketose-isomerase, EC 5.3.1.1
   glycerone phosphate ⇌ D-glyceraldehyde 3-phosphate  (intracellular)
   Genes: C8J_1315

4. D-glyceraldehyde-3-phosphate:NADP+ oxidoreductase (phosphorylating), EC 1.2.1.13, 1.2.1.59
   H(+) + 3-phosphonato-D-glyceroyl phosphate(4-) + NADPH ⇌ NADP(+) + D-glyceraldehyde 3-phosphate + phosphate  (intracellular)
   Genes: C8J_1317

5. (S)-Lactate:NAD+ oxidoreductase, EC 1.1.1.27
   H(+) + NADH(2-) + pyruvate ⇌ (S)-lactate + NAD(+)  (intracellular)
   Genes: C8J_1111

6. enzyme N6-(dihydrolipoyl)lysine:NAD+ oxidoreductase, EC 1.8.1.4
   H(+) + NADH(2-) + Enzyme N6-(lipoyl)lysine ⇌ dihydrolipoylprotein + NAD(+)  (intracellular)
   Genes: C8J_0496 or C8J_0497 or C8J_0498 or C8J_0499

7. D-Fructose-1,6-bisphosphate 1-phosphohydrolase, EC 3.1.3.11
   H2O + D-fructofuranose 1,6-bisphosphate(4-) ⇌ beta-D-fructofuranose 6-phosphate(2-) + phosphate  (intracellular)
   Genes: C8J_0787

8. alpha-D-Glucose 6-phosphate ketol-isomerase, EC 5.3.1.9
   beta-D-fructofuranose 6-phosphate(2-) ⇌ alpha-D-glucose 6-phosphate(2-)  (intracellular)
   Genes: C8J_1434

9. alpha-D-Glucose 1-phosphate 1,6-phosphomutase, EC 5.4.2.10, 5.4.2.2, 5.4.2.5, 5.4.2.6, 5.4.2.8
   alpha-D-glucose 6-phosphate(2-) ⇌ alpha-D-glucose 1-phosphate(2-)  (intracellular)
   Genes: C8J_1321

10. alpha-D-Glucose 6-phosphate ketol-isomerase, EC 5.1.3.15, 5.3.1.9
   alpha-D-glucose 6-phosphate(2-) ⇌ beta-D-glucose 6-phosphate(2-)  (intracellular)
   Genes: C8J_1434

11. D-glucose-6-phosphate aldose-ketose-isomerase, EC 5.3.1.9
   beta-D-fructofuranose 6-phosphate(2-) ⇌ beta-D-glucose 6-phosphate(2-)  (intracellular)
   Genes: C8J_1434

12. ATP:D-fructose-6-phosphate 1-phosphotransferase, EC 2.7.1.11
   H(+) + D-fructofuranose 1,6-bisphosphate(4-) + ADP ⇌ ATP + beta-D-fructofuranose 6-phosphate(2-)  (intracellular)
   Genes: C8J_0787

13. ADP:D-fructose-6-phosphate 1-phosphotransferase, EC 2.7.1.146
   H(+) + AMP + D-fructofuranose 1,6-bisphosphate(4-) ⇌ ADP + beta-D-fructofuranose 6-phosphate(2-)  (intracellular)
   Genes: C8J_0787

14. ATP:3-phospho-D-glycerate 1-phosphotransferase, EC 2.7.2.3
   3-phosphonato-D-glyceroyl phosphate(4-) + ADP ⇌ 3-phospho-D-glycerate + ATP  (intracellular)
   Genes: C8J_1316

15. 2-Phospho-D-glycerate 2,3-phosphomutase, EC 5.4.2.1, 5.4.2.4
   3-phospho-D-glycerate ⇌ 2-phospho-D-glycerate  (intracellular)
   Genes: C8J_0409

16. 2-phospho-D-glycerate hydro-lyase (phosphoenolpyruvate-forming), EC 4.2.1.11
   H2O + phosphoenolpyruvate ⇌ 2-phospho-D-glycerate  (intracellular)
   Genes: C8J_1573

17. ATP:pyruvate 2-O-phosphotransferase, EC 2.7.1.40
   pyruvate + ATP ⇌ H(+) + ADP + phosphoenolpyruvate  (intracellular)
   Genes: C8J_0367 or C8J_0309

18. ATP:oxaloacetate carboxy-lyase (transphosphorylating;phosphoenolpyruvate-forming), EC 4.1.1.49
   CO(2) + ADP + phosphoenolpyruvate ⇌ ATP + oxaloacetate  (intracellular)
   Genes: C8J_0869

19. GTP:oxaloacetate carboxy-lyase (adding GTP;phosphoenolpyruvate-forming), EC 4.1.1.32
   H(+) + oxaloacetate + GTP ⇌ CO(2) + GDP(2-) + phosphoenolpyruvate  (intracellular)
   Genes: C8J_0869

20. pyruvate:thiamin diphosphate acetaldehydetransferase (decarboxylating), EC 1.2.4.1, 2.2.1.6, 4.1.1.1
   H(+) + H(+) + pyruvate + Thiamine diphosphate ⇌ CO(2) + 2-Hydroxyethyl-ThPP  (intracellular)
   Genes: C8J_0536 or C8J_0537

21. ITP:oxaloacetate carboxy-lyase (adding ITP; phosphoenolpyruvate-forming), EC 4.1.1.32, 4.1.1.49
   H(+) + CO(2) + phosphoenolpyruvate + IDP ⇌ ITP(3-) + oxaloacetate  (intracellular)
   Genes: C8J_0869

22. pyruvate:ferredoxin 2-oxidoreductase (CoA-acetylating), EC 1.2.7.-, 1.2.7.1
   H(+) + CO(2) + reduced ferredoxin + acetyl-CoA(4-) ⇌ CoA + oxidized ferredoxin + pyruvate  (intracellular)
   Genes: C8J_1381

23. Acetate:CoA ligase (AMP-forming), EC 6.2.1.1
   diphosphate(3-) + AMP + acetyl-CoA(4-) ⇌ CoA + acetate + ATP  (intracellular)
   Genes: C8J_1436

24. Acetate:CoA ligase (ADP-forming), EC 6.2.1.13
   CoA + acetate + ATP ⇌ acetyl-CoA(4-) + ADP + phosphate  (intracellular)
   Genes: C8J_1436

Genes: C8J_0559, C8J_1111, C8J_0367, C8J_0309, C8J_1573, C8J_0409, C8J_1317, C8J_1315, C8J_0787, C8J_1434, C8J_1321, C8J_1316, C8J_0869, C8J_1436, C8J_0536, C8J_0537, C8J_0496, C8J_0497, C8J_0498, C8J_0499, C8J_1381